One subsystem of Model Exported from COBRA Toolbox (hongzhonglu/yeast_GEM_multi_omics_analysis), a genome-scale metabolic model of Saccharomyces cerevisiae S288C: 29 reactions and 5 genes.

- 1D-myo-inositol 1-phosphate (s_0127) <-> 1D-myo-inositol 1-phosphate (s_0126) in the cytoplasm. 1D-myo-inositol 1-phosphate transport, no gene assigned.
- ADP (s_0394) <-> ADP (s_0395) in the cytoplasm. ADP transport, no gene assigned.
- ATP (s_0434) <-> ATP (s_0435) in the cytoplasm. ATP transport, no gene assigned.
- carbon dioxide (s_0456) <-> carbon dioxide (s_0457) in the cytoplasm. CO2 transport, no gene assigned.
- coenzyme A (s_0529) <-> coenzyme A (s_0530) in the cytoplasm. coenzyme A transport, no gene assigned.
- dolichyl phosphate (s_0645) <-> dolichyl phosphate (s_0646) in the cytoplasm. dolichol phosphate transport, no gene assigned.
- ergosta-5,7,22,24(28)-tetraen-3beta-ol (s_0662) <-> ergosta-5,7,22,24(28)-tetraen-3beta-ol (s_0663) in the cytoplasm. ergosta-5,6,22,24,(28)-tetraen-3beta-ol transport, no gene assigned.
- ergosterol (s_0667) <-> ergosterol (s_0666) in the cytoplasm. ergosterol transport, no gene assigned.
- H+ (s_0794) <-> H+ (s_0795) in the cytoplasm. H+ diffusion, no gene assigned.
- hexacosanoyl-CoA (s_0816) <-> hexacosanoyl-CoA (s_0817) in the cytoplasm. hexacosanoyl-CoA transport, no gene assigned.
- mannan (s_1107) <-> mannan (s_1108) in the cytoplasm. mannan transport, no gene assigned.
- NADP(+) (s_1207) <-> NADP(+) (s_1208) in the cytoplasm. NADP(+) transport, no gene assigned.
- NADPH (s_1212) <-> NADPH (s_1213) in the cytoplasm. NADPH transport, no gene assigned.
- oxygen (s_1275) <-> oxygen (s_1276) in the cytoplasm. O2 transport, no gene assigned.
- palmitoyl-CoA (s_1302) <-> palmitoyl-CoA (s_1303) in the cytoplasm. palmitoyl-CoA transport, no gene assigned.
- squalene (s_1447) <-> squalene (s_1448) in the cytoplasm. squalene transport, no gene assigned.
- (S)-2,3-epoxysqualene (s_0038) <-> (S)-2,3-epoxysqualene (s_0037) in the cytoplasm. squalene-2,3-epoxide transport, no gene assigned.
- tetracosanoyl-CoA (s_1479) <-> tetracosanoyl-CoA (s_1480) in the cytoplasm. tetracosanoyl-CoA transport, no gene assigned.
- H2O (s_0803) <-> H2O (s_0804) in the cytoplasm. water diffusion, encoded by AQY2 or AQY1.
- long-chain base backbone (s_3726) -> long-chain base backbone (s_3727) in the cytoplasm. long-chain base transport, no gene assigned. pseudo-reaction part of the SLIMEr formalism (PR #112); units in mg/gDWh
- long-chain base phosphate backbone (s_3728) -> long-chain base phosphate backbone (s_3729) in the cytoplasm. long-chain base phosphate transport, no gene assigned. pseudo-reaction part of the SLIMEr formalism (PR #112); units in mg/gDWh
- ATP + H2O + Mn(2+) <-> ADP + H+ + phosphate + Mn(2+) in the cytoplasm. Manganese-transporting ATPase 1 (EC 3.6.3.-), encoded by SPF1. added after new annotation (PR #142)
- Zn(2+) (s_3822) <-> Zn(2+) (s_3823) in the cytoplasm. Zinc transporter YKE4, encoded by YKE4. added after new annotation (PR #142)
- sulphate (s_1467) <-> sulphate (s_4016) in the cytoplasm. Putative sulfate transporter YPR003C, encoded by YPR003C. added after new annotation (PR #142)
- acetate (s_0362) <-> acetate (s_0363) in the cytoplasm. acetate transport, no gene assigned.
- H+ (s_0794) + O-phosphoethanolamine (s_1239) <-> H+ (s_0795) + O-phosphoethanolamine (s_1240) in the cytoplasm. O-phosphoethanolamine transport, no gene assigned.
- UMP (s_1545) <-> UMP (s_3781) in the cytoplasm. UMP transport, no gene assigned.
- glutathione (s_0750) <-> glutathione (s_3831) in the cytoplasm. glutathione transport, no gene assigned.
- UDP-D-glucose (s_1543) <-> UDP-D-glucose (s_4015) in the cytoplasm. UDP-D-glucose transport, no gene assigned.

Subsystem: Transport [c, er]